Phosphatidylcholine Biosynthesis PC(18:3(9Z,12Z,15Z)/18:1(9Z)) (SMP0131010)

Organism: Mus musculus
Category: Metabolite Pathway / Metabolic

Description
Phosphatidylcholines (PC) are a class of phospholipids that incorporate a phosphocholine headgroup into a diacylglycerol backbone. They are the most abundant phospholipid in eukaryotic cell membranes and has both structural and signalling roles. In eukaryotes, there exist two phosphatidylcholine biosynthesis pathways: the Kennedy pathway and the methylation pathway. The Kennedy pathway begins with the direct phosphorylation of free choline into phosphocholine followed by conversion into CDP-choline and subsequently phosphatidylcholine. It is the major synthesis route in animals. The methylation pathway involves the 3 successive methylations of phosphatidylethanolamine to form phosphatidylcholine. The first reaction of the Kennedy pathway involves the cytosol-localized enzyme choline/ethanolamine kinase catalyzing the conversion of choline into phosphocholine. Second, choline-phosphate cytidylyltransferase, localized to the endoplasmic reticulum membrane, catalyzes the conversion of phosphocholine to CDP-choline. Last, choline/ethanolaminephosphotransferase catalyzes phosphatidylcholine biosynthesis from CDP-choline. It requires either magnesium or manganese ions as cofactors. A parallel Kennedy pathway forms phosphatidylethanolamine from ethanolamine - the only difference being a different enzyme, ethanolamine-phosphate cytidylyltransferase, catalyzing the second step. Phosphatidylethanolamine is also synthesized from phosphatidylserine in the mitochondrial membrane by phosphatidylserine decarboxylase. Phosphatidylethanolamine funnels into the methylation pathway in which phosphatidylethanolamine N-methyltransferase (PEMT) then catalyzes three sequential N-methylation steps to convert phosphatidylethanolamine to phosphatidylcholine. PEMT uses S-adenosyl-L-methionine as a methyl donor.

Reactions among these elements
1. Ethanolamine + Adenosine triphosphate => O-Phosphoethanolamine + Adenosine diphosphate + Hydrogen Ion; enzyme: Choline/ethanolamine kinase (Chka)
2. Cytidine triphosphate + O-Phosphoethanolamine => Pyrophosphate + CDP-ethanolamine; enzyme: Ethanolamine-phosphate cytidylyltransferase (Pcyt2)
3. CDP-ethanolamine + DG(18:3(9Z,12Z,15Z)/18:1(9Z)/0:0) => Cytidine monophosphate + PE(18:3(9Z,12Z,15Z)/18:1(9Z)); enzyme: Choline/ethanolaminephosphotransferase
4. S-Adenosylmethionine + PE(18:3(9Z,12Z,15Z)/18:1(9Z)) => S-Adenosylhomocysteine + PE-NMe(18:3(9Z,12Z,15Z)/18:1(9Z)); enzyme: Phosphatidylethanolamine N-methyltransferase
5. PE-NMe(18:3(9Z,12Z,15Z)/18:1(9Z)) + S-Adenosylmethionine => PE-NMe2(18:3(9Z,12Z,15Z)/18:1(9Z)) + S-Adenosylhomocysteine; enzyme: Phosphatidylethanolamine N-methyltransferase
6. S-Adenosylmethionine + PE-NMe2(18:3(9Z,12Z,15Z)/18:1(9Z)) => S-Adenosylhomocysteine + PC(18:3(9Z,12Z,15Z)/18:1(9Z)); enzyme: Phosphatidylethanolamine N-methyltransferase
7. Choline + Adenosine triphosphate => Phosphorylcholine + Adenosine diphosphate; enzyme: Choline/ethanolamine kinase (Chka)
8. Phosphorylcholine + Cytidine triphosphate + Hydrogen Ion => CDP-Choline + Pyrophosphate; enzyme: Choline-phosphate cytidylyltransferase (Pcyt1a)
9. CDP-Choline + DG(18:3(9Z,12Z,15Z)/18:1(9Z)/0:0) => Cytidine monophosphate + Hydrogen Ion + PC(18:3(9Z,12Z,15Z)/18:1(9Z)); enzyme: Choline/ethanolaminephosphotransferase
10. PS(18:3(9Z,12Z,15Z)/18:1(9Z)) => PE(18:3(9Z,12Z,15Z)/18:1(9Z)) + Carbon dioxide; enzyme: Phosphatidylserine decarboxylase

Proteins
Ethanolamine-phosphate cytidylyltransferase (Pcyt2, Q922E4); Phosphatidylethanolamine N-methyltransferase (Pemt, Q61907); Phosphatidylethanolamine N-methyltransferase (Pemt, Q8R0I1); Choline-phosphate cytidylyltransferase; Choline/ethanolamine kinase; Choline/EthanolaminePhosphoTransferase

Genes in the diagram
Chka, Cept1

Metabolites
Adenosine diphosphate; Adenosine triphosphate; Carbon dioxide; CDP-Choline; CDP-ethanolamine; Choline; Cytidine monophosphate; Cytidine triphosphate; DG(18:3(9Z,12Z,15Z)/18:1(9Z)/0:0); Ethanolamine; Hydrogen Ion; O-Phosphoethanolamine; PC(18:3(9Z,12Z,15Z)/18:1(9Z)); PE(18:3(9Z,12Z,15Z)/18:1(9Z)); PE-NMe(18:3(9Z,12Z,15Z)/18:1(9Z)); PE-NMe2(18:3(9Z,12Z,15Z)/18:1(9Z)); Phosphorylcholine; PS(18:3(9Z,12Z,15Z)/18:1(9Z)); Pyrophosphate; S-Adenosylhomocysteine; S-Adenosylmethionine

References
PMID 8307580, PMID 7918629, PMID 9148929, PMID 15489334, PMID 21183079, PMID 9714798, PMID 10706593, PMID 19468303